Organism: Rattus norvegicus
Category: Metabolic

## Reactions and transport
1. NADH + Dihydroxyacetone phosphate + Hydrogen Ion => NAD + Glycerol 3-phosphate; enzyme: Glycerol-3-phosphate dehydrogenase [NAD(+)], cytoplasmic (Gpd1l)
2. Anteisopentacosanoyl-CoA + Glycerol 3-phosphate => Coenzyme A + LPA(a-25:0/0:0); enzyme: Glycerol-3-phosphate acyltransferase 2, mitochondrial (Gpat2)
3. Transport: LPA(a-25:0/0:0) [Mitochondrial Outer Membrane] => LPA(a-25:0/0:0) [Endoplasmic Reticulum Membrane]
4. LPA(a-25:0/0:0) + Isoheneicosanoyl-CoA => Coenzyme A + PA(a-25:0/i-21:0); enzyme: 1-acylglycerol-3-phosphate O-acyltransferase 1
5. PA(a-25:0/i-21:0) + Water => DG(a-25:0/i-21:0/0:0) + Phosphate; enzyme: Lipin 2
6. DG(a-25:0/i-21:0/0:0) + Isoheneicosanoyl-CoA => Coenzyme A + TG(a-25:0/i-21:0/i-21:0); enzyme: Diacylglycerol O-acyltransferase (Dgat1)

## Linked pathways
Glycolysis via Dihydroxyacetone phosphate

## Proteins
Glycerol-3-phosphate dehydrogenase [NAD(+)] (Gpd1l, D3ZAP9); Glycerol-3-phosphate acyltransferase 2, mitochondrial (Gpat2, D3ZI76); 1-acylglycerol-3-phosphate O-acyltransferase 1; Lipin 2; Diacylglycerol O-acyltransferase 1 (Dgat1, Q9ERM3)

## Metabolites
Anteisopentacosanoyl-CoA; Coenzyme A; DG(a-25:0/i-21:0/0:0); Dihydroxyacetone phosphate; Glycerol 3-phosphate; Hydrogen Ion; Isoheneicosanoyl-CoA; LPA(a-25:0/0:0); NAD; NADH; PA(a-25:0/i-21:0); Phosphate; TG(a-25:0/i-21:0/i-21:0); Water

## Summary
A triglyceride (TG, triacylglycerol, TAG, or triacylglyceride) is an ester derived from glycerol and three fatty acids. Triglycerides are the main constituents of body fat in humans and other animals, as well as vegetable fat. They are also present in the blood to enable the bidirectional transference of adipose fat and blood glucose from the liver, and are a major component of human skin oils (Wikipedia). De novo biosynthesis of triglycerides is also known as the phosphatidic acid pathway, and it is mainly associated with the liver and adipose tissue. All membrane-localized enzymes are coloured dark green in the image. First, dihydroxyacetone phosphate (or glycerone phosphate) from glycolysis is used by the cytosolic enzyme glycerol-3-phosphate dehydrogenase [NAD(+)] to synthesize sn-glycerol 3-phosphate. Second, the mitochondrial outer membrane enzyme glycerol-3-phosphate acyltransferase esterifies an acyl-group to the sn-1 position of sn-glycerol 3-phosphate to form 1-acyl-sn-glycerol 3-phosphate (lysophosphatidic acid or LPA). The next three steps are localized to the endoplasmic reticulum membrane. The enzyme 1-acyl-sn-glycerol-3-phosphate acyltransferase converts LPA into phosphatidic acid (1,2-diacyl-sn-glycerol 3-phosphate) by esterifying an acyl-group to the sn-2 position of the glycerol backbone. Next, magnesium-dependent phosphatidate phosphatase catalyzes the conversion of phosphatidic acid into diacylglycerol. Last, the enzyme diacylglycerol O-acyltransferase synthesizes triacylglycerol from diacylglycerol and a fatty acyl-CoA.

Pathway: De Novo Triacylglycerol Biosynthesis TG(a-25:0/i-21:0/i-21:0) (SMP0107231, PW108272)